Styrene degradation - Pseudomonas sp. SXM-1
KEGG pathway pssx00643
Organism: Pseudomonas sp. SXM-1 (Prokaryotes > Bacteria > other Gammaproteobacteria > Pseudomonas)
Derived from the reference map by orthology, which does not show that the pathway is active here.
Only part of this genome's gene assignments is listed here.
Class: Metabolism > Xenobiotics biodegradation and metabolism

[Reactions]
- Homogentisate => 4-Maleylacetoacetate. Homogentisate + Oxygen <=> 4-Maleylacetoacetate (R02519, EC 1.13.11.5). Catalysed by homogentisate 1,2-dioxygenase: DCC84_04955.
- 4-Maleylacetoacetate <=> 4-Fumarylacetoacetate (R03181, EC 5.2.1.2). Catalysed by maleylacetoacetate isomerase: maiA (DCC84_04965).
- 4-Fumarylacetoacetate => Fumarate + Acetoacetate. Acetoacetate + Fumarate <=> 4-Fumarylacetoacetate + H2O (R01364, EC 3.7.1.2). Catalysed by fumarylacetoacetase: fahA (DCC84_04960).
- Acrylic acid => Propenoyl-CoA. Acetyl-CoA + Acrylic acid <=> Acetate + Propenoyl-CoA (R05509, EC 2.8.3.12). Catalysed by glutaconate CoA-transferase, subunit B: DCC84_06785.
- Styrene => (S)-2-Phenyloxirane. Styrene + FADH2 + Oxygen <=> (S)-2-Phenyloxirane + FAD + H2O (R05488, EC 1.14.14.11). Catalysed by styrene monooxygenase reductase component: DCC84_11800.
- Phenylacetaldehyde => Phenylacetic acid. Phenylacetaldehyde + NAD+ + H2O <=> Phenylacetic acid + NADH + H+ (R02536, EC 1.2.1.39). Catalysed by phenylacetaldehyde dehydrogenase: DCC84_13580.
- Phenylacetonitrile => Phenylacetic acid. Phenylacetonitrile + 2 H2O <=> Phenylacetic acid + Ammonia (R07855, EC 3.5.5.1). Catalysed by nitrilase: DCC84_19350.
